2702.191 (emmamglass/bacterialvaginosis_interactions): Arginine and proline metabolism
Organism: Gardnerella vaginalis
14 reactions and 12 genes.
The model file names no subsystems; reactions are grouped by the subsystem or pathway that their identifiers have in BiGG, VMH, KEGG or MetaCyc, so a group may be only a fragment of its pathway.
Gene identifiers with a prefix, such as stq:Spith_0607, appear to be sequence matches in KEGG and can belong to other species.

1. Carbamoyl-phosphate:L-ornithine carbamoyltransferase (rxn28051_c), EC 2.1.3.3
   Ornithine + Carbamoylphosphate → Citrulline + Phosphate + H+  (cytosol)
   Genes: stq:Spith_0607

2. 4-Guanidinobutanamide amidohydrolase (rxn38142_c), EC 3.5.1.4
   4-Guanidinobutanamide + H2O → 4-Guanidinobutanoate + NH3  (cytosol)
   Genes: vei:Veis_0353 or lagg:B0E33_10030

3. L-Ornithine Ammonia-Lyase (Cyclizing; L-Proline-Forming) (rxn00471_c), EC 4.3.1.12
   Ornithine → L-Proline + NH3  (cytosol)
   Genes: car:cauri_1343

4. Proline Racemase (rxn00933_c), EC 5.1.1.4
   L-Proline → D-Proline  (cytosol)
   Genes: hdi:HDIA_0807

5. 1-pyrroline-5-carboxylate reductase (rxn38909_c), EC 1.5.1.2
   NADP + L-Proline ⇌ 1-Pyrroline-5-carboxylate + NADPH + 2 H+  (cytosol)
   Genes: gvg:HMPREF0421_20704

6. 1-pyrroline-5-carboxylate reductase (rxn38910_c), EC 1.5.1.2
   NAD + L-Proline ⇌ NADH + 2 H+ + 1-Pyrroline-5-carboxylate  (cytosol)
   Genes: gvg:HMPREF0421_20704

7. L-erythro-4-Hydroxyglutamate:2-oxoglutarate aminotransferase (rxn32253_c), EC 2.6.1.1, 2.6.1.23
   (2S,4R)-2-amino-4-hydroxypentanedioate + 2-Oxoglutarate ⇌ (2R)-2-hydroxy-4-oxopentanedioate + L-Glutamate  (cytosol)
   Genes: gvh:HMPREF9231_1230

8. ATP-L-glutamate 5-phosphotransferase (rxn38123_c), EC 2.7.2.11
   ATP + L-Glutamate ⇌ ADP + L-Glutamyl 5-phosphate  (cytosol)
   Genes: gvg:HMPREF0421_20324

9. Glutamate-5-Semialdehyde Dehydrogenase, Glyoxysome (rxn34567_c), EC 1.2.1.41
   L-Glutamyl 5-phosphate + NADPH + H+ → L-Glutamate5-semialdehyde + NADP + Phosphate  (cytosol)
   Genes: gvh:HMPREF9231_0705

10. rxn05124 (rxn05124_c), EC 1.4.3.-, 1.4.3.M3
   gamma-L-Glutamylputrescine + H2O + O2 → gamma-glutamyl-gamma-butyraldehyde + H2O2 + NH3  (cytosol)
   Genes: bac:BamMC406_5161

11. HPROa (rxn30397_c), EC 1.5.1.2
   trans-4-Hydroxy-L-proline + NAD ⇌ 3-Hydroxy-L-1-pyrroline-5-carboxylate + NADH + 2 H+  (cytosol)
   Genes: gvg:HMPREF0421_20704

12. L-hydroxyproline dehydrogenase (NADP) (rxn30398_c), EC 1.5.1.2
   NADP + trans-4-Hydroxy-L-proline ⇌ NADPH + 2 H+ + 3-Hydroxy-L-1-pyrroline-5-carboxylate  (cytosol)
   Genes: gvg:HMPREF0421_20704

13. Ornithine Decarboxylase (rxn31977_c), EC 4.1.1.17
   Ornithine + H+ → CO2 + Putrescine  (cytosol)
   Genes: nsh:GXM_10276

14. Acetyl-Coa:Putrescine N-Acetyltransferase (rxn00855_c), EC 2.3.1.57
   Putrescine + Acetyl-CoA → N-Acetylputrescine + CoA + H+  (cytosol)
   Genes: frf:LO80_03075